al1.chip14-batch10.240401_constrained (YahyaFarooqi/AntiGEM): Alternate Carbon Metabolism
Organism: Bacillus subtilis subsp. subtilis str. 168
5 reactions and 4 genes.
The model file names no subsystems; reactions are grouped by the subsystem or pathway that their identifiers have in BiGG, VMH, KEGG or MetaCyc, so a group may be only a fragment of its pathway.

- ATP + Glycerol => ADP + Glycerol 3-phosphate + H+ in the cytosol. Glycerol kinase (EC 2.7.1.30), encoded by glpK.
- Acetaldehyde + Glyceraldehyde 3-phosphate => 2-Deoxy-D-ribose 5-phosphate in the cytosol. Deoxyribose-phosphate aldolase (EC 4.1.2.4), encoded by deoC.
- 2-Deoxy-D-ribose 5-phosphate => 2-Deoxy-D-ribose 1-phosphate in the cytosol. Phosphopentomutase 2 (deoxyribose) (EC 5.4.2.7), encoded by deoB.
- Alpha-D-Ribose 5-phosphate => Alpha-D-Ribose 1-phosphate in the cytosol. Phosphopentomutase (EC 5.4.2.7, 5.4.2.2), encoded by deoB.
- D-Glucose 6-phosphate => D-Glucose 1-phosphate in the cytosol. Phosphoglucomutase (EC 5.4.2.2, 5.4.2.8, 5.4.2.5), encoded by glmM.